Glyoxylate and dicarboxylate metabolism in Escherichia coli DEC10C
Subsystem of AGORA2 Escherichia coli DEC10C, a genome-scale metabolic model of Escherichia coli DEC10C, version 2.01. It holds 21 reactions and 42 genes.

reaction | equation | compartment | EC | gene rule | PMID
2-Hydroxy-3-oxoadipate glyoxylate-lyase (carboxylating) | 2-Hydroxy-3-oxoadipate + CO2 <=> 2-Oxoglutarate + glyoxylate + H+ | cytosol | - | WP_001341573.1 or BD55_RS17585 | -
glyoxalate carboligase | 2 glyoxylate + H+ => 2-Hydroxy-3-oxopropanoate + CO2 | cytosol | 4.1.1.47 | WP_001432198.1 or BD55_RS04155 | -
hydroxypyruvate isomerase | 3-hydroxypyruvate <=> 2-Hydroxy-3-oxopropanoate | cytosol | 5.3.1.22 | BD55_RS04160 or BD55_RS20540 or WP_000943558.1 | -
tartronate semialdehyde reductase irreversible | 2-Hydroxy-3-oxopropanoate + H+ + NADH => D-glycerate + NAD+ | cytosol | - | (WP_001303675.1 or WP_000765839.1 or BD55_RS22800 or BD55_RS04165) or (BD55_RS04165 or BD55_RS22800 or WP_000765839.1 or WP_001303675.1) | -
Glycerate Kinase | ATP + D-glycerate => D-Glycerate 2-phosphate + ADP + H+ | cytosol | 2.7.1.165, 2.7.1.31 | BD55_RS18710 or BD55_RS12940 | -
tartronate semialdehyde reductase, NADP | 2-Hydroxy-3-oxopropanoate + H+ + NADPH <=> D-glycerate + NADP+ | cytosol | 1.1.1.60 | (WP_001303675.1 or BD55_RS04165 or BD55_RS22800 or WP_000765839.1) or (BD55_RS04165 or WP_000765839.1 or BD55_RS22800 or WP_001303675.1) | -
Glyoxylate Oxidase | glyoxylate + H2O + NAD+ => 2 H+ + NADH + oxalate(2-) | cytosol | - | WP_000115913.1 or WP_000183978.1 or WP_000153502.1 | -
Glyoxylate synthase, reversible | CoA + H+ + L-malate <=> Acetyl-CoA + glyoxylate + H2O | cytosol | 2.3.3.9 | 868182.3.4416_45.peg or 868182.3.5471_44.peg | -
Formate Dehydrogenase | Formate + NAD+ => CO2 + NADH | cytosol | 1.2.1.2 | BD55_RS11920 or (BD55_RS11905 or BD55_RS11910) or BD55_RS11915 or BD55_RS12050 or (BD55_RS25210 or BD55_RS25215) or BD55_RS25225 or BD55_RS25220 or BD55_RS25205 | -
Formamide hydro-lyase | Formamide <=> hydrogen cyanide + H2O | cytosol | - | WP_001199376.1 | -
Glycolaldehyde dehydrogenase | glycolaldehyde + H2O + NAD+ <=> glycolate + 2 H+ + NADH | cytosol | 1.2.1.21 | BD55_RS11595 | -
Glycolate oxidase | glycolate + O2 => glyoxylate + Hydrogen peroxide | cytosol | 1.1.3.15 | WP_000026117.1 or (unknown gene and BD55_RS22005) | -
Glycolate oxidase | glycolate + Ubiquinone-8 => glyoxylate + Ubiquinol-8 | cytosol | 1.1.3.15 | BD55_RS22005 and BD55_RS22000 and BD55_RS21995 | -
Glycolate oxidase | glycolate + Menaquinone 8 => glyoxylate + Menaquinol 8 | cytosol | 1.1.3.15 | BD55_RS21995 and BD55_RS22005 and BD55_RS22000 | -
Glycolate oxidase | 2-Demethylmenaquinone 8 + glycolate => 2-Demethylmenaquinol 8 + glyoxylate | cytosol | 1.1.3.15 | BD55_RS21995 and BD55_RS22000 and BD55_RS22005 | -
lacaldehyde reductase (S-propane-1,2-diol forming) | H+ + (S)-lactaldehyde + NADH <=> (S)-propane-1,2-diol + NAD+ | cytosol | 1.1.1.77 | (BD55_RS20870 or WP_000009269.1 or WP_000013588.1) or (BD55_RS20870 or WP_000009269.1 or WP_000013588.1) | -
Phosphoglycolate Phosphatase | 2-phosphonatoglycolate(3-) + H2O => glycolate + phosphate | cytosol | 3.1.3.18 | BD55_RS24025 or WP_001031729.1 | -
(R,R)-tartrate carboxy-lyase (D-glycerate-forming), irreversible | H+ + L-tartrate => CO2 + D-glycerate | cytosol | - | BD55_RS13775 and BD55_RS13775 | -
L(+)-tartrate dehydratase | L-tartrate => H2O + Oxaloacetate | cytosol | 4.2.1.32 | BD55_RS22465 or BD55_RS22460 | -
tartrate dehydrogenase | NAD+ + L-tartrate <=> H+ + NADH + Oxaloglycolate | cytosol | 1.1.1.93 | (BD55_RS13775 and BD55_RS13775) or BD55_RS13775 | -
meso-Tartaric acid:NAD+ oxidoreductase | NAD+ + meso-Tartrate <=> H+ + NADH + Oxaloglycolate | cytosol | 1.1.1.93 | (BD55_RS13775 and BD55_RS13775) or BD55_RS13775 | -